A KEGG organism pathway
Organism: Paenibacillus sp. 32O-W (Prokaryotes > Bacteria > Bacilli > Paenibacillus)
Genes are placed on KEGG's reference pathway by orthology. The organism may not use every step.

## Genes
IJ21_39380: D-alanine--D-alanine ligase [K01921; EC 6.3.2.4]
IJ21_46810: D-alanine--D-alanine ligase [K01921; EC 6.3.2.4]
IJ21_33020: alanine racemase [K01775; EC 5.1.1.1]
IJ21_39360: alanine racemase [K01775; EC 5.1.1.1]
IJ21_42620: alanine racemase [K01775; EC 5.1.1.1]
IJ21_19490: UDP-N-acetylmuramoyl-tripeptide--D-alanyl-D-alanine ligase [K01929; EC 6.3.2.10]
IJ21_39370: UDP-N-acetylmuramoyl-tripeptide--D-alanyl-D-alanine ligase [K01929; EC 6.3.2.10]
IJ21_19500: phospho-N-acetylmuramoyl-pentapeptide transferase [K01000; EC 2.7.8.13]
IJ21_19530: UDP-diphospho-muramoylpentapeptide beta-N-acetylglucosaminyltransferase [K02563; EC 2.4.1.227]
IJ21_28500: peptidase M15 [K07260; EC 3.4.17.14]

This pathway is Vancomycin resistance - Paenibacillus sp. 32O-W.
KEGG pathway pow01502
Class: Human Diseases > Drug resistance: antimicrobial

Vancomycin (VCM) is a glycopeptide antibiotic agent that inhibits the synthesis of peptidolgycan in the production of bacterial cell walls. It is active in most Gram-positive bacteria and acts by binding to the D-Ala-D-Ala C-terminus of pentapeptide, thus blocking the addition of subunits to the peptidoglycan backbone. The resistance to VCM was first described among enterococci in the late 1980s in Europe. Subsequently, vancomycin-resistant enteococci (VRE) have been observed in many countries. The genes encoding resistance are carried on plasmids that can tranfer themselves from cell to cell and on tranponsons that can jump from plamids to the chromosome. Up to now, at least six resistance operon types are characterized, namely VanA, VanB, VanC, VanD, VanE and VanG. The VanA and VanB operons are detected on plasmids or in the chromosome, whereas the rest are found in the chromosome. In addition, Streptomyces, which is non-pathogenic, non-glycopeptide-producing actinomycete, also shows high-level resistance to VCM. In Streptomyces, novel genes (vanK and vanJ) are characterized with no counterparts found in the resistance clusters of pathogenic bacteria. The expression of vancomycin resistance pathway is induced by the VanS-VanR two component system, and D-Ala-D-Lac or D-Ala-D-Ser dipsipeptides are formed in place of D-Ala-D-Ala dipeptide. Thus, VCM cannot bind to pentadepsipeptide[D-Lac] or pentadepsipeptide[D-Ser]. The D-Ala-D-Lac variation shows high levels of resistance to VCM, especially in VanA type, wheras the D-Ala-D-Ser variation shows low levels of resistance. The modified pepidoglycan can interact with cross-linking enzymes (PBPs), thus cell wall is successfully formed.
